Alternate Carbon Metabolism in Salmonella enterica subsp. enterica serovar Typhimurium str. LT2
Subsystem of salmonella_fbc (bmoreau/cobrapy), a genome-scale metabolic model of Salmonella enterica subsp. enterica serovar Typhimurium str. LT2. It holds 136 reactions and 121 genes.

- D-Ribulose-5-phosphate <=> D-Arabinose-5-phosphate in the cytoplasm. arabinose 5 phosphate isomerase (EC 5.3.1.13), encoded by gutQ or yrbH.
- 1-4-alpha-D-glucan => Maltohexaose in the cytoplasm. alpha amylase, encoded by amyA.
- Maltose + Maltohexaose => D-Glucose + Maltoheptaose in the cytoplasm. Amylomaltase maltohexaose (EC 2.4.1.25), encoded by malQ.
- D-Glucose + Acetyl-CoA <=> Coenzyme-A + 6-Acetyl-D-glucose in the cytoplasm. D glucose O acetyltransferase (EC 2.3.1.79), encoded by maa.
- ATP + Coenzyme-A + Propionate-n-C30 => ADP + Propanoyl-CoA + Phosphate in the cytoplasm. acetate CoA ligase ADP forming (EC 6.2.1.13), encoded by prpE or acs.
- H2O + Oxaloacetate + Propanoyl-CoA => Coenzyme-A + H + 2-Methylcitrate in the cytoplasm. 2 methylcitrate synthase (EC 2.3.3.5), encoded by prpC.
- 2-Methylcitrate => H2O + cis-2-Methylaconitate in the cytoplasm. 2 methylcitrate dehydratase (EC 4.2.1.79), encoded by prpD.
- H2O + cis-2-Methylaconitate => methylisocitrate in the cytoplasm. 2 methylisocitrate dehydratase, encoded by acnB.
- methylisocitrate <=> Pyruvate + Succinate in the cytoplasm. methylisocitrate lyase (EC 4.1.3.30), encoded by prpB.
- Acetyl-CoA + Maltose <=> Coenzyme-A + Acetyl-maltose in the cytoplasm. maltose O acetyltransferase (EC 2.3.1.79), encoded by maa.
- Coenzyme-A + 2-Oxobutanoate => Formate + Propanoyl-CoA in the cytoplasm. 2 Oxobutanoate formate lyase (EC 2.3.1, 2.3.1.54), encoded by ((pflA and pflB) and yfiD) or (pflA and pflB) or (pflA and tdcE).
- Propanoyl-CoA + Phosphate => Propanoyl-phosphate + Coenzyme-A in the cytoplasm. Phosphate acetyltransferase (EC 2.3.1.222, 2.3.1.8), encoded by (pta) or (pduL).
- Propanoyl-phosphate + ADP <=> Propionate-n-C30 + ATP in the cytoplasm. Propionate kinase (EC 2.7.2.15), encoded by tdcD or pduW or ackA.
- D-Glucose <=> D-Fructose in the cytoplasm. xylose isomerase (EC 5.3.1.5), encoded by xylA.
- D-Fructose + ATP => D-Fructose-6-phosphate + ADP + H in the cytoplasm. hexokinase D fructoseATP (EC 2.7.1.1, 2.7.1.4), encoded by yajF.
- H2O + D-Fructose-6-phosphate => D-Fructose + Phosphate in the cytoplasm. D fructose 6 phosphate phosphatase, encoded by ybiV(2) or ybiV(1).
- D-Mannitol-1-phosphate + Nicotinamide-adenine-dinucleotide <=> D-Fructose-6-phosphate + H + Nicotinamide-adenine-dinucleotide--reduced in the cytoplasm. mannitol 1 phosphate 5 dehydrogenase (EC 1.1.1.17), encoded by mtlD.
- D-Mannose-6-phosphate <=> D-Fructose-6-phosphate in the cytoplasm. mannose 6 phosphate isomerase (EC 5.3.1.8), encoded by manA.
- Nicotinamide-adenine-dinucleotide + D-Sorbitol-6-phosphate <=> D-Fructose-6-phosphate + H + Nicotinamide-adenine-dinucleotide--reduced in the cytoplasm. sorbitol 6 phosphate dehydrogenase (EC 1.1.1.140), encoded by srlD.
- 2-Dehydro-D-gluconate + H + Nicotinamide-adenine-dinucleotide--reduced => D-Gluconate + Nicotinamide-adenine-dinucleotide in the cytoplasm. 2 dehydro D gluconate reductase NADH, encoded by yiaE.
- 5-Dehydro-D-gluconate + H + Nicotinamide-adenine-dinucleotide-phosphate--reduced <=> Nicotinamide-adenine-dinucleotide-phosphate + D-Gluconate in the cytoplasm. 5 dehydro D gluconate reductase (EC 1.1.1, 1.1.1.69), encoded by idnO.
- ATP + D-Gluconate => 6-Phospho-D-gluconate + ADP + H in the cytoplasm. gluconokinase (EC 2.7.1.12), encoded by idnK or gntK.
- Nicotinamide-adenine-dinucleotide-phosphate + H2O + Acetaldehyde => Acetate + Nicotinamide-adenine-dinucleotide-phosphate--reduced + 2 H in the cytoplasm. aldehyde dehydrogenase acetaldehyde NADP (EC 1.2.1.-, 1.2.1.4, 1.2.1.5), encoded by aldB.
- 2-Dehydro-D-gluconate + Nicotinamide-adenine-dinucleotide-phosphate--reduced + H => Nicotinamide-adenine-dinucleotide-phosphate + D-Gluconate in the cytoplasm. 2 dehydro D gluconate reductase NADPH (EC 1.1.1.215), encoded by yiaE.
- Nicotinamide-adenine-dinucleotide-phosphate + H2O + Propanal => Nicotinamide-adenine-dinucleotide-phosphate--reduced + Propionate-n-C30 + 2 H in the cytoplasm. aldehyde dehydrogenase propanal NADP, encoded by aldB.
- Nicotinamide-adenine-dinucleotide-phosphate--reduced + H + 2-Dehydro-L-gulonate => Nicotinamide-adenine-dinucleotide-phosphate + L-Idonate in the cytoplasm. 2 dehydro L gulonate reductase NADPH, encoded by yiaE.
- 5-Dehydro-D-gluconate + H + Nicotinamide-adenine-dinucleotide--reduced <=> Nicotinamide-adenine-dinucleotide + L-Idonate in the cytoplasm. L idonate 5 dehydrogenase (EC 1.1.1.264, 1.1.1.366), encoded by idnD.
- Nicotinamide-adenine-dinucleotide + Glycerol => Nicotinamide-adenine-dinucleotide--reduced + H + Dihydroxyacetone in the cytoplasm. Glycerol dehydrogenase (EC 1.1.1.6), encoded by gldA or STM3529.
- H + Nicotinamide-adenine-dinucleotide--reduced + 2-Dehydro-L-gulonate => Nicotinamide-adenine-dinucleotide + L-Idonate in the cytoplasm. 2 dehydro L gulonate reductase NADH, encoded by yiaE.
- L-Lactaldehyde + H + Nicotinamide-adenine-dinucleotide--reduced <=> Nicotinamide-adenine-dinucleotide + S-Propane-1-2-diol in the cytoplasm. lacaldehyde reductase S propane 1 2 diol forming (EC 1.1.1.77), encoded by fucO.
- 2-Hydroxy-3-oxopropanoate + H + Nicotinamide-adenine-dinucleotide--reduced <=> Nicotinamide-adenine-dinucleotide + R-Glycerate in the cytoplasm. tartronate semialdehyde reductase (EC 1.1.1, 1.1.1.60), encoded by glxR or garR.
- Nicotinamide-adenine-dinucleotide + --Ureidoglycolate => Oxalureate + Nicotinamide-adenine-dinucleotide--reduced + H in the cytoplasm. ureidoglycolate dehydrogenase (EC 1.1.1.154, 1.1.1.350), encoded by allD.
- Nicotinamide-adenine-dinucleotide--reduced + H + 2-5-diketo-D-gluconate => Nicotinamide-adenine-dinucleotide + 5-Dehydro-D-gluconate in the cytoplasm. 2 5 diketo D gluconate reductase NADH, encoded by yiaE.
- 5-Dehydro-D-gluconate + Nicotinamide-adenine-dinucleotide-phosphate--reduced + H => Nicotinamide-adenine-dinucleotide-phosphate + L-Idonate in the cytoplasm. L indonate 5 dehydrogenase NADP (EC 1.1.1.264), encoded by idnD.
- Glycerol-3-phosphate + Nicotinamide-adenine-dinucleotide-phosphate <=> Dihydroxyacetone-phosphate + Nicotinamide-adenine-dinucleotide-phosphate--reduced + H in the cytoplasm. glycerol 3 phosphate dehydrogenase NADP (EC 1.1.1.94), encoded by gpsA.
- L-Fuculose-1-phosphate <=> Dihydroxyacetone-phosphate + L-Lactaldehyde in the cytoplasm. L fuculose 1 phosphate aldolase (EC 4.1.2.17), encoded by fucA or ygbL.
- L-Rhamnulose-1-phosphate <=> L-Lactaldehyde + Dihydroxyacetone-phosphate in the cytoplasm. Rhamnulose 1 phosphate aldolase (EC 4.1.2.19), encoded by rhaD.
- D-Tagatose-1-6-biphosphate <=> Dihydroxyacetone-phosphate + Glyceraldehyde-3-phosphate in the cytoplasm. Tagatose bisphosphate aldolase (EC 4.1.2.40), encoded by STM3257 and STM3253.
- Nicotinamide-adenine-dinucleotide-phosphate--reduced + 2-5-diketo-D-gluconate + H => Nicotinamide-adenine-dinucleotide-phosphate + 2-Dehydro-L-gulonate in the cytoplasm. 2 5 diketo D gluconate reductase, encoded by yqhE or yafB.
- Nicotinamide-adenine-dinucleotide-phosphate--reduced + H + 2-5-diketo-D-gluconate => Nicotinamide-adenine-dinucleotide-phosphate + 5-Dehydro-D-gluconate in the cytoplasm. 2 5 diketo D gluconate reductase NADPH (EC 1.1.1, 1.1.1.215), encoded by yiaE.
- Nicotinamide-adenine-dinucleotide-phosphate--reduced + Hydroxypyruvate + H => Nicotinamide-adenine-dinucleotide-phosphate + R-Glycerate in the cytoplasm. Hydroxypyruvate reductase NADPH (EC 1.1.1, 1.1.1.79, 1.1.1.81), encoded by yiaE or ycdW.
- D-Glyceraldehyde + H + Nicotinamide-adenine-dinucleotide--reduced <=> Glycerol + Nicotinamide-adenine-dinucleotide in the cytoplasm. alcohol dehydrogenase glycerol (EC 1.1.1.21, 1.1.1.72), encoded by STM1627.
- Glycerol + ATP => Glycerol-3-phosphate + ADP + H in the cytoplasm. glycerol kinase (EC 2.7.1.30), encoded by glpK.
- H2O + Glycerol-3-phosphate => Glycerol + Phosphate in the cytoplasm. glycerol 3 phosphatase (EC 3.1.3.2, 3.1.3.21), encoded by ybiV(2) or ybiV(1).
- Nicotinamide-adenine-dinucleotide + Galactitol-1-phosphate <=> D-Tagatose-6-phosphate + H + Nicotinamide-adenine-dinucleotide--reduced in the cytoplasm. Galactitol 1 phosphate dehydrogenase (EC 1.1.1.251, 1.1.1.), encoded by STM3261.
- 2-3-Dioxo-L-gulonate + H + Nicotinamide-adenine-dinucleotide--reduced => 3-Dehydro-L-gulonate + Nicotinamide-adenine-dinucleotide in the cytoplasm. 2 3 dioxo L gulonate reductase (EC 1.1.1.130), encoded by yiaK.
- 3-Dehydro-L-gulonate + ATP => H + 3-keto-L-gulonate-6-phosphate + ADP in the cytoplasm. 3 keto L gulonate kinase (EC 2.7.1.53), encoded by lyxK.
- 3-keto-L-gulonate-6-phosphate + H => L-Xylulose-5-phosphate + CO2 in the cytoplasm. 3 keto L gulonate 6 phosphate decarboxylase (EC 4.1.1.85), encoded by sgaH or sgbH.
- L-Xylulose-5-phosphate => L-Ribulose-5-phosphate in the cytoplasm. L xylulose 5 phosphate 3 epimerase (EC 5.-.-.-, 5.1.3.22), encoded by sgaU.
- L-Ribulose-5-phosphate <=> D-Xylulose-5-phosphate in the cytoplasm. L ribulose phosphate 4 epimerase (EC 5.1.3.4), encoded by araD or sgaE or sgbE.
- Nicotinamide-adenine-dinucleotide + D-Mannonate <=> Nicotinamide-adenine-dinucleotide--reduced + D-Fructuronate + H in the cytoplasm. Mannonate oxidoreductase (EC 1.1.1.57), encoded by STM3136.
- D-Glucuronate <=> D-Fructuronate in the cytoplasm. glucuronate isomerase D glucuronate (EC 5.3.1.12), encoded by STM3137.
- H + Hydroxypyruvate + Nicotinamide-adenine-dinucleotide--reduced => Nicotinamide-adenine-dinucleotide + R-Glycerate in the cytoplasm. Hydroxypyruvate reductase NADH (EC 1.1.1.26, 1.1.1.29, 1.1.1.81), encoded by ycdW or yiaE.
- ATP + D-Tagatose-6-phosphate => D-Tagatose-1-6-biphosphate + ADP + H in the cytoplasm. Phosphofructokinase (EC 2.7.1.11, 2.7.1.144, 2.7.1.56), encoded by pfkA or STM3257 or pfkB.
- Maltoheptaose + H2O => D-Glucose + Maltohexaose in the cytoplasm. Maltodextrin glucosidase maltoheptaose (EC 3.2.1.20), encoded by malZ.
- Maltohexaose + H2O => D-Glucose + Maltopentaose in the cytoplasm. Maltodextrin glucosidase maltohexaose (EC 3.2.1.20), encoded by malZ.
- Maltose + Maltopentaose => Maltohexaose + D-Glucose in the cytoplasm. Amylomaltase maltopentaose (EC 2.4.1.25), encoded by malQ.
- Phosphate + Maltohexaose <=> D-Glucose-1-phosphate + Maltopentaose in the cytoplasm. Maltodextrin phosphorylase maltohexaose (EC 2.4.1.1), encoded by malP.
- Maltopentaose + Phosphate <=> D-Glucose-1-phosphate + Maltotetraose in the cytoplasm. Maltodextrin phosphorylase maltopentaose (EC 2.4.1.1), encoded by malP.
- Maltoheptaose + Phosphate <=> D-Glucose-1-phosphate + Maltohexaose in the cytoplasm. Maltodextrin phosphorylase maltoheptaose (EC 2.4.1.1), encoded by malP.
- D-Glucose-1-phosphate <=> D-Glucose-6-phosphate in the cytoplasm. phosphoglucomutase (EC 5.4.2.2, 5.4.2.5, 5.4.2.8), encoded by pgm or yqaB.
- UDPglucose + D-Glucose-6-phosphate => UDP + H + alpha-alpha-Trehalose-6-phosphate in the cytoplasm. alpha alpha trehalose phosphate synthase UDP forming (EC 2.4.1.15), encoded by otsA.
- alpha-alpha-Trehalose-6-phosphate + H2O => D-Glucose + D-Glucose-6-phosphate in the cytoplasm. trehalose 6 phosphate hydrolase (EC 3.2.1.122, 3.2.1.93), encoded by treC.
- H2O + alpha-alpha-Trehalose-6-phosphate => Trehalose + Phosphate in the cytoplasm. trehalose phosphatase (EC 3.1.3.12), encoded by otsB.
- H2O + Trehalose => 2 D-Glucose in the cytoplasm. alpha alpha trehalase (EC 3.2.1.28), encoded by treF.
- UDPglucose + alpha-D-Galactose-1-phosphate <=> UDPgalactose + D-Glucose-1-phosphate in the cytoplasm. UDPglucose hexose 1 phosphate uridylyltransferase (EC 2.7.7.12), encoded by galT.
- UDPglucose <=> UDPgalactose in the cytoplasm. UDPglucose 4 epimerase (EC 5.1.3.2), encoded by galE.
- Maltose + Maltotetraose => Maltopentaose + D-Glucose in the cytoplasm. Amylomaltase maltotetraose (EC 2.4.1.25), encoded by malQ.
- Maltopentaose + H2O => D-Glucose + Maltotetraose in the cytoplasm. Maltodextrin glucosidase maltopentaose (EC 3.2.1.20, 3.2.1.74), encoded by malZ.
- Maltotetraose + H2O => D-Glucose + Maltotriose in the cytoplasm. Maltodextrin glucosidase maltotetraose, encoded by malZ.
- Maltotriose + Maltose => D-Glucose + Maltotetraose in the cytoplasm. Amylomaltase maltotriose (EC 2.4.1.25), encoded by malQ.
- Maltotriose + H2O => Maltose + D-Glucose in the cytoplasm. Maltodextrin glucosidase maltotriose (EC 3.2.1.20), encoded by malZ.
- 1-4-alpha-D-glucan => Maltohexaose in the periplasm. alpha amylase periplasm, encoded by malS.
- H2O + N-acetylmuramate-6-phosphate => N-Acetyl-D-glucosamine-6-phosphate + D-Lactate in the cytoplasm. N acetylmuramate 6 phosphate hydrolase (EC 4.2.1.126), no gene assigned.
- N-Acetyl-D-glucosamine-6-phosphate + H2O => Acetate + D-Glucosamine-6-phosphate in the cytoplasm. N acetylglucosamine 6 phosphate deacetylase (EC 3.5.1.25), encoded by nagA.
- D-Glucosamine-6-phosphate + H2O => Ammonium + D-Fructose-6-phosphate in the cytoplasm. glucosamine 6 phosphate deaminase (EC 3.5.99.6), encoded by nagB.
- N-Acetyl-D-mannosamine-6-phosphate <=> N-Acetyl-D-glucosamine-6-phosphate in the cytoplasm. N acetylmannosamine 6 phosphate epimerase (EC 5.1.3.9), encoded by nanE.
- N-Acetylneuraminate => Pyruvate + N-Acetyl-D-mannosamine in the cytoplasm. N Acetylneuraminate lyase (EC 4.1.3.3), encoded by nanA.
- N-Acetyl-D-mannosamine + ATP => N-Acetyl-D-mannosamine-6-phosphate + ADP + H in the cytoplasm. N acetyl D mannosamine kinase (EC 2.7.1.60), encoded by nanK.
- H2O + Adenosine => Adenine + D-Ribose in the cytoplasm. adenosine hydrolase (EC 3.2.2.1, 3.2.2.7, 3.2.2.8), encoded by rihC.
- D-Ribose + ATP => alpha-D-Ribose-5-phosphate + ADP + H in the cytoplasm. ribokinase (EC 2.7.1.15), encoded by rbsK or STM3793.
- alpha-D-Ribose-1-phosphate <=> alpha-D-Ribose-5-phosphate in the cytoplasm. phosphopentomutase (EC 5.4.2, 5.4.2.2, 5.4.2.7), encoded by deoB.
- H2O + alpha-D-Ribose-5-phosphate => Phosphate + D-Ribose in the cytoplasm. ribose 5 phosphate phosphatase, encoded by ybiV(2) or ybiV(1).
- 2 H2O + Allantoate + 2 H => CO2 + --Ureidoglycolate + 2 Ammonium in the cytoplasm. allantoate amidohydrolase (EC 3.5.3.9), encoded by allC.
- L-Arabinose <=> L-Ribulose in the cytoplasm. L arabinose isomerase (EC 5.3.1.4, 5.3.1.5), encoded by araA.
- L-Ribulose + ATP => L-Ribulose-5-phosphate + ADP + H in the cytoplasm. L ribulokinase L ribulose (EC 2.7.1.16), encoded by araB.
- H2O + L-ascorbate-6-phosphate => 3-keto-L-gulonate-6-phosphate + H in the cytoplasm. L ascorbate 6 phosphate lactonase (EC 3.1.1, 3.1.1.-), encoded by yjfR.
- Cytidine + H2O => D-Ribose + Cytosine in the cytoplasm. Cytidine hydrolase (EC 3.2.2.3, 3.2.2.8), encoded by ybeK or rihC.
- 2-Dehydro-3-deoxy-D-galactonate + ATP => ADP + 2-Dehydro-3-deoxy-D-galactonate-6-phosphate + H in the cytoplasm. 2 dehydro 3 deoxygalactonokinase (EC 2.7.1.178, 2.7.1.58), encoded by dgoK.
- L-Fucose <=> L-fuculose in the cytoplasm. L fucose isomerase (EC 5.3.1.3), encoded by fucI.
- ATP + L-fuculose => ADP + L-Fuculose-1-phosphate + H in the cytoplasm. L fuculokinase (EC 2.7.1.51), encoded by fucK.
- D-Fructose-1-phosphate + ATP => ADP + H + D-Fructose-1-6-bisphosphate in the cytoplasm. fructose 1 phosphate kinase (EC 2.7.1.56), encoded by fruK.
- Glycerol-2-phosphate + H2O => Glycerol + Phosphate in the periplasm. glycerol 2 phosphate phosphatase periplasmic (EC 3.1.3.19), encoded by aphA.
- beta-D-Galactose => D-Galactose in the periplasm. aldose 1 epimerase (EC 5.1.3.3), encoded by galM.
- H2O + Melibiose => D-Glucose + D-Galactose in the cytoplasm. a galactosidase melibiose (EC 3.2.1.22), encoded by melA.
- ATP + D-Galactose => ADP + H + alpha-D-Galactose-1-phosphate in the cytoplasm. galactokinase (EC 2.7.1.6), encoded by galK or wcaK.
- D-Glucarate => 5-Dehydro-4-deoxy-D-glucarate + H2O in the cytoplasm. glucarate dehydratase (EC 4.2.1.40), encoded by gudD or ygcY.
- 5-Dehydro-4-deoxy-D-glucarate => Pyruvate + 2-Hydroxy-3-oxopropanoate in the cytoplasm. 5 dehydro 4 deoxyglucarate aldolase (EC 4.1.2.20), encoded by garL.
- Hydroxypyruvate <=> 2-Hydroxy-3-oxopropanoate in the cytoplasm. hydroxypyruvate isomerase (EC 5.3.1.22), encoded by gip.
- L-Lyxose => L-Xylulose in the cytoplasm. Lyxose isomerase (EC 5.3.1.-), encoded by rhaA.
- L-Xylulose + ATP => ADP + H + L-Xylulose-5-phosphate in the cytoplasm. L xylulokinase (EC 2.7.1.53), encoded by araB or lyxK.
- R-Methylmalonyl-CoA <=> S-Methylmalonyl-CoA in the cytoplasm. methylmalonyl CoA epimerase (EC 5.1.99.1), no gene assigned.
- 2-Phosphoglycolate + H2O => Phosphate + Glycolate in the cytoplasm. Phosphoglycolate phosphatase (EC 3.1.3.18), encoded by gph.
- Glycolate + Ubiquinone-8 => Glyoxylate + Ubiquinol-8 in the cytoplasm. Glycolate oxidase, encoded by STM1620.
- Glycolate + Menaquinone-8 => Glyoxylate + Menaquinol-8 in the cytoplasm. Glycolate oxidase, encoded by STM1620.
- 2-Demethylmenaquinone-8 + Glycolate => Glyoxylate + 2-Demethylmenaquinol-8 in the cytoplasm. Glycolate oxidase, encoded by STM1620.
- 2-Deoxy-D-ribose-1-phosphate <=> 2-Deoxy-D-ribose-5-phosphate in the cytoplasm. phosphopentomutase 2 deoxyribose (EC 5.4.2.7), encoded by deoB.
- 2-Deoxy-D-ribose-5-phosphate => Glyceraldehyde-3-phosphate + Acetaldehyde in the cytoplasm. deoxyribose phosphate aldolase (EC 4.1.2.4), encoded by deoC.
- alpha-D-Ribose-5-phosphate + H2O => Phosphate + D-Ribose in the periplasm. ribose 5 phosphate phosphatase, encoded by aphA.
- L-Rhamnose <=> L-Rhamnulose in the cytoplasm. L rhamnose isomerase (EC 5.3.1.14), encoded by rhaA.
- L-Rhamnulose + ATP => L-Rhamnulose-1-phosphate + ADP + H in the cytoplasm. rhamnulokinase (EC 2.7.1.5), encoded by rhaB.
- Trehalose + H2O => 2 D-Glucose in the periplasm. alpha alpha trehalase periplasm (EC 3.2.1.28), encoded by treA.
- H2O + UDP-N-acetyl-D-galactosamine => UMP + N-Acetyl-D-galactosamine-1-phosphate + 2 H in the periplasm. UDP N acetyl D galactosamine pyrophosphohydrolase periplasm (EC 3.6.1.45), encoded by ushA.
- N-Acetyl-D-galactosamine-1-phosphate + H2O => Phosphate + N-Acetyl-D-galactosamine in the periplasm. N acetyl D galactosamine 1 phosphatase periplasm (EC 3.1.3.10), no gene assigned.
- H2O + UDP-N-acetyl-D-glucosamine => UMP + 2 H + N-Acetyl-D-glucosamine-1-phosphate in the periplasm. UDP N acetyl D glucosamine pyrophosphohydrolase periplasm (EC 3.6.1.45), encoded by ushA.
- H2O + N-Acetyl-D-glucosamine-1-phosphate => Phosphate + N-Acetyl-D-glucosamine in the periplasm. N acetyl D glucosamine 1 phosphatase periplasm (EC 3.1.3.10), no gene assigned.
- H2O + UDPgalactose => UMP + alpha-D-Galactose-1-phosphate + 2 H in the periplasm. UDPgalactose pyrophosphohydrolase (EC 3.6.1.45), encoded by ushA.
- H2O + alpha-D-Galactose-1-phosphate => D-Galactose + Phosphate in the periplasm. D galactose 1 phosphatase (EC 3.1.3.94), encoded by agp.
- H2O + UDPglucose => UMP + D-Glucose-1-phosphate + 2 H in the periplasm. UDPglucose pyrophosphohydrolase (EC 3.6.1.45, 3.6.1.8, 3.6.1.9), encoded by ushA.
- H2O + UDP-D-glucuronate => D-Glucuronate-1-phosphate + UMP + 2 H in the periplasm. UDP D glucuronate pyrophosphohydrolase periplasm, encoded by ushA.
- D-Glucuronate-1-phosphate + H2O => D-Glucuronate + Phosphate in the periplasm. Glucuronate 1 phosphate phosphatase periplasm, no gene assigned.
- Uridine + H2O => Uracil + D-Ribose in the cytoplasm. Uridine hydrolase (EC 3.2.2.3), encoded by ybeK or rihC.
- D-Xylose <=> D-Xylulose in the cytoplasm. xylose isomerase (EC 5.3.1.5), encoded by xylA.
- ATP + D-Xylulose => D-Xylulose-5-phosphate + ADP + H in the cytoplasm. xylulokinase (EC 2.7.1.17), encoded by xylB or araB.
- D-Mannose-1-phosphate <=> D-Mannose-6-phosphate in the cytoplasm. phosphomannomutase (EC 5.4.2.8), encoded by cpsG or rfbK.
- D-Mannose-6-phosphate + H2O => D-Mannose + Phosphate in the cytoplasm. mannose 6 phosphate phosphatase, encoded by ybiV(2) or ybiV(1).
- D-Mannose + ATP => D-Mannose-6-phosphate + ADP + H in the cytoplasm. hexokinase D mannoseATP (EC 2.7.1.1, 2.7.1.7), no gene assigned.
- D-Galacturonate <=> D-Tagaturonate in the cytoplasm. glucuronate isomerase D galacturonate (EC 5.3.1.12), encoded by STM3137.
- D-Mannonate => 2-Dehydro-3-deoxy-D-gluconate + H2O in the cytoplasm. D mannonate hydrolyase (EC 4.2.1.8), encoded by STM3135.
- ATP + 2-Dehydro-3-deoxy-D-gluconate => ADP + 2-Dehydro-3-deoxy-D-gluconate-6-phosphate + H in the cytoplasm. 2 dehydro 3 deoxygluconokinase (EC 2.7.1.178, 2.7.1.45), encoded by kdgK.
- D-Tagatose-1-phosphate + ATP => ADP + D-Tagatose-1-6-biphosphate + H in the cytoplasm. D Tagatose 1 phosphate kinase, encoded by pfkB or STM3254.
- L-Arginine + H2O => L-Citrulline + Ammonium in the cytoplasm. Arginine deiminase, encoded by STM4467.
- L-tartrate => Oxaloacetate + H2O in the cytoplasm. L  tartrate dehydratase (EC 4.2.1.32), encoded by STM3355 and STM3354.
- 2-3-diaminopropionate + H2O => Pyruvate + 2 Ammonium in the cytoplasm. 2 3 diaminopropionate amonnia lyase (EC 4.3.1.15), encoded by STM1002.
- D-Galactarate => H2O + 5-Dehydro-4-deoxy-D-glucarate in the cytoplasm. galactarate dehydratase (EC 4.2.1.42), encoded by garD or STM3697.
- 2-Deoxy-D-ribose + ATP => ADP + H + 2-Deoxy-D-ribose-5-phosphate in the cytoplasm. deoxyribokinase (EC 2.7.1.15), encoded by STM3793.